Pyrimidine metabolism in Cutibacterium acnes KPA171202
Subsystem of Cutibacterium_acnes_KPA171202_SEED_model (Waschina/gapseqEval), a genome-scale metabolic model of Cutibacterium acnes KPA171202. It holds 43 reactions and 34 genes.
The model file names no subsystems; reactions are grouped by the subsystem or pathway that their identifiers have in BiGG, VMH, KEGG or MetaCyc, so a group may be only a fragment of its pathway.

1. ATP:CMP phosphotransferase, EC 2.7.4.14, 2.7.4.25
   ATP + CMP + H+ ⇌ ADP + CDP  (cytosol_0)
   Genes: fig|267747.46.peg.1315

2. 2'-Deoxycytidine diphosphate:oxidized-thioredoxin 2'-oxidoreductase, EC 1.17.4.1
   CDP + trdrd → H2O + dCDP + trdox  (cytosol_0)
   Genes: fig|267747.46.peg.2284 or fig|267747.46.peg.2283

3. ATP dCDP phosphotransferase, EC 2.7.4.6
   ATP + dCDP ⇌ ADP + dCTP  (cytosol_0)
   Genes: fig|267747.46.peg.901

4. dCTP aminohydrolase (dUMP-forming), EC 3.5.4.30
   2 H2O + dCTP ⇌ PPi + NH3 + H+ + dUMP  (cytosol_0)
   Genes: fig|267747.46.peg.1884

5. ATP:deoxyuridine 5'-phosphotransferase, EC 2.7.1.21
   ATP + Deoxyuridine ⇌ ADP + H+ + dUMP  (cytosol_0)
   Genes: fig|267747.46.peg.1147

6. ATP dUMP phosphotransferase, EC 2.7.4.4, 2.7.4.9
   ATP + H+ + dUMP ⇌ ADP + dUDP  (cytosol_0)
   Genes: fig|267747.46.peg.1656 or fig|267747.46.peg.1296

7. ATP dUDP phosphotransferase, EC 2.7.4.6
   ATP + dUDP ⇌ ADP + dUTP  (cytosol_0)
   Genes: fig|267747.46.peg.901

8. dUTP nucleotidohydrolase, EC 3.6.1.19, 3.6.1.23
   H2O + dUTP → PPi + 2 H+ + dUMP  (cytosol_0)
   Genes: fig|267747.46.peg.1152 or fig|267747.46.peg.2396

9. 2 Deoxyuridine 5 monophosphate phosphohydrolase, EC 3.1.3.5
   H2O + dUMP → Phosphate + Deoxyuridine  (cytosol_0)
   Genes: fig|267747.46.peg.2259

10. deoxyuridine:orthophosphate 2-deoxy-D-ribosyltransferase, EC 2.4.2.1, 2.4.2.23, 2.4.2.3
   Phosphate + Deoxyuridine ⇌ Uracil + deoxyribose-1-phosphate  (cytosol_0)
   Genes: fig|267747.46.peg.1876 or fig|267747.46.peg.1496

11. UMP diphosphate phospho alpha D ribosyltransferase, EC 2.4.2.9
   Uracil + PRPP → PPi + H+ + UMP  (cytosol_0)
   Genes: fig|267747.46.peg.1092 and fig|267747.46.peg.2351

12. Uridine 5'-monophosphate phosphohydrolase, EC 3.1.3.5
   H2O + UMP → Phosphate + Uridine  (cytosol_0)
   Genes: fig|267747.46.peg.2259

13. Uridine phosphate alpha D ribosyltransferase, EC 2.4.2.2, 2.4.2.3
   Phosphate + Uridine ⇌ Uracil + Ribose 1-phosphate  (cytosol_0)
   Genes: fig|267747.46.peg.1496

14. Cytidine:orthophosphate alpha-D-ribosyltransferase, EC 2.4.2.2
   Phosphate + Cytidine ⇌ Cytosine + Ribose 1-phosphate  (cytosol_0)
   Genes: fig|267747.46.peg.1496

15. ATP UMP phosphotransferase, EC 2.7.4.14, 2.7.4.22, 2.7.4.4
   ATP + H+ + UMP ⇌ ADP + UDP  (cytosol_0)
   Genes: fig|267747.46.peg.1656 or fig|267747.46.peg.1992 or fig|267747.46.peg.1296

16. 5,10-Methylenetetrahydrofolate:dUMP C-methyltransferase, EC 2.1.1.45
   5-10-Methylenetetrahydrofolate + dUMP → dTMP + Dihydrofolate  (cytosol_0)
   Genes: fig|267747.46.peg.1820

17. Thymidylate 5'-phosphohydrolase, EC 3.1.3.35, 3.1.3.5
   H2O + dTMP → Phosphate + Thymidine  (cytosol_0)
   Genes: fig|267747.46.peg.2259

18. ATP:thymidine 5'-phosphotransferase, EC 2.7.1.21
   ATP + Thymidine ⇌ ADP + H+ + dTMP  (cytosol_0)
   Genes: fig|267747.46.peg.1147

19. ATP:dTMP phosphotransferase, EC 2.7.4.12, 2.7.4.13, 2.7.4.9
   ATP + H+ + dTMP ⇌ ADP + dTDP  (cytosol_0)
   Genes: fig|267747.46.peg.271

20. ATP dTDP phosphotransferase, EC 2.7.4.6
   ATP + dTDP ⇌ ADP + TTP  (cytosol_0)
   Genes: fig|267747.46.peg.901

21. ATP dCMP phosphotransferase, EC 2.7.4.14, 2.7.4.25
   ATP + H+ + dCMP ⇌ ADP + dCDP  (cytosol_0)
   Genes: fig|267747.46.peg.1315

22. NADPH oxidized thioredoxin oxidoreductase, EC 1.6.4.5, 1.8.1.9
   NADPH + H+ + trdox ⇌ NADP + trdrd  (cytosol_0)
   Genes: fig|267747.46.peg.2487

23. 2 Deoxyuridine 5 triphosphate oxydized thioredoxin 2 oxidoreductase, EC 1.17.4.2
   CTP + trdrd → H2O + dCTP + trdox  (cytosol_0)
   Genes: fig|267747.46.peg.2304

24. 2 Deoxyuridine 5 triphosphate oxydized thioredoxin 2 oxidoreductase, EC 1.17.4.2
   UTP + trdrd → H2O + dUTP + trdox  (cytosol_0)
   Genes: fig|267747.46.peg.2304

25. 2 Deoxyuridine 5 diphosphate oxidized thioredoxin 2 oxidoreductase, EC 1.17.4.1
   UDP + trdrd → H2O + dUDP + trdox  (cytosol_0)
   Genes: fig|267747.46.peg.2284 or fig|267747.46.peg.2283

26. ATP CDP phosphotransferase, EC 2.7.4.6
   ATP + CDP ⇌ ADP + CTP  (cytosol_0)
   Genes: fig|267747.46.peg.901

27. UTP:ammonia ligase(ADP-forming), EC 6.3.4.2
   ATP + NH3 + UTP ⇌ ADP + Phosphate + CTP + 2 H+  (cytosol_0)
   Genes: fig|267747.46.peg.1522 or fig|267747.46.peg.2368

28. 2'-Deoxycytidine 5'-monophosphate phosphohydrolase, EC 3.1.3.-, 3.1.3.5
   H2O + dCMP → Phosphate + Deoxycytidine  (cytosol_0)
   Genes: fig|267747.46.peg.2259

29. Deoxycytidine aminohydrolase, EC 3.5.4.14, 3.5.4.5
   H2O + H+ + Deoxycytidine → NH3 + Deoxyuridine  (cytosol_0)
   Genes: fig|267747.46.peg.1884 or fig|267747.46.peg.1898

30. dCMP aminohydrolase, EC 3.5.4.12
   H2O + H+ + dCMP → NH3 + dUMP  (cytosol_0)
   Genes: fig|267747.46.peg.2107

31. Orotidine 5 phosphate diphosphate phospho alpha D ribosyl transferase, EC 2.4.2.10
   PRPP + Orotate → PPi + H+ + Orotidylic acid  (cytosol_0)
   Genes: fig|267747.46.peg.1100 or fig|267747.46.peg.2126

32. orotidine 5 phosphate carboxy lyase UMP forming, EC 4.1.1.23
   H+ + Orotidylic acid → CO2 + UMP  (cytosol_0)
   Genes: fig|267747.46.peg.1099

33. (S)-Dihydroorotate amidohydrolase, EC 3.5.2.3
   H2O + S-Dihydroorotate ⇌ H+ + N-Carbamoyl-L-aspartate  (cytosol_0)
   Genes: fig|267747.46.peg.1094 or fig|267747.46.peg.2335

34. 2',3'-Cyclic CMP 3'-nucleotidohydrolase, EC 3.1.4.16
   H2O + 2',3'-Cyclic CMP → H+ + 3'-CMP  (cytosol_0)
   Genes: fig|267747.46.peg.2029

35. Cytidine-5'-monophosphate phosphohydrolase, EC 3.1.3.5, 3.1.3.91
   H2O + CMP → Phosphate + Cytidine  (cytosol_0)
   Genes: fig|267747.46.peg.2259

36. ITP:cytidine 5'-phosphotransferase, EC 2.7.1.48
   ITP + Cytidine ⇌ CMP + H+ + IDP  (cytosol_0)
   Genes: fig|267747.46.peg.1315

37. Cytidine aminohydrolase, EC 3.5.4.5
   H2O + H+ + Cytidine → NH3 + Uridine  (cytosol_0)
   Genes: fig|267747.46.peg.1884 or fig|267747.46.peg.1898

38. 2',3'-Cyclic UMP 3'-nucleotidohydrolase, EC 3.1.4.16
   H2O + 2',3'-Cyclic UMP → H+ + 3'-UMP  (cytosol_0)
   Genes: fig|267747.46.peg.2029

39. P1 P4 bis5 uridyl tetraphosphate uridylohydrolase, EC 3.6.1.17
   H2O + UppppU → UTP + H+ + UMP  (cytosol_0)
   Genes: fig|267747.46.peg.1506

40. UTP L glutamine amido ligase ADP forming, EC 6.3.4.2
   H2O + ATP + L-Glutamine + UTP → ADP + Phosphate + L-Glutamate + CTP + 2 H+  (cytosol_0)
   Genes: fig|267747.46.peg.1522 or fig|267747.46.peg.2368

41. ATP UDP phosphotransferase, EC 2.7.4.6
   ATP + UDP ⇌ ADP + UTP  (cytosol_0)
   Genes: fig|267747.46.peg.901

42. hydrogen carbonate L glutamine amido ligase ADP forming carbamate phosphorylating, EC 6.3.5.5
   H2O + 2 ATP + L-Glutamine + H2CO3 → 2 ADP + Phosphate + L-Glutamate + 2 H+ + Carbamoylphosphate  (cytosol_0)
   Genes: fig|267747.46.peg.1095 and fig|267747.46.peg.1096

43. Carbamoyl-phosphate:L-aspartate carbamoyltransferase, EC 2.1.3.2
   L-Aspartate + Carbamoylphosphate → Phosphate + H+ + N-Carbamoyl-L-aspartate  (cytosol_0)
   Genes: fig|267747.46.peg.1093